1338035.3 (emmamglass/PATHGENN): Ubiquinone and other terpenoid-quinone biosynthesis
Organism: Campylobacter jejuni 32488
18 reactions and 17 genes.
The model file names no subsystems; reactions are grouped by the subsystem or pathway that their identifiers have in BiGG, VMH, KEGG or MetaCyc, so a group may be only a fragment of its pathway.
Identifiers like cjz:M635_07075 are KEGG genes, often of other species, which seem to stand in for this genome's matching genes.

1. 4-hydroxy-3-polyprenylbenzoate carboxy-lyase, EC 4.1.1.-
   2-Polyprenylphenol + CO2 <=> 4-Hydroxy-3-polyprenylbenzoate + H+  (cytosol)
   Genes: cjz:M635_07075 or cjl:PJ17_03725

2. Polyisopentenylpyrolinate:4-hydroxybenzoate nonaprenyltransferase, EC 2.5.1.-, 2.5.1.39
   Polyprenyl diphosphate + 4-Hydroxybenzoate <=> PPi + H+ + 4-Hydroxy-3-polyprenylbenzoate  (cytosol)
   Genes: cjs:CJS3_0163

3. R05614, EC 2.1.1.64
   2-Octaprenyl-3-methyl-5-hydroxy-6-methoxy-1,4-benzoquinone + S-Adenosyl-L-methionine <=> S-Adenosyl-homocysteine + Ubiquinone-8 + 3 H+  (cytosol)
   Genes: trd:THERU_04010 or cij:WG74_04900 or csf:CSUB8523_0044 or hdu:HD_1750

4. S-Adenosyl-L-Methionine:3-(All-Trans-Octaprenyl)Benzene-1,2-Diol 2-O-Methyltransferase, EC 2.1.1.222
   2-Octaprenyl-6-hydroxyphenol + S-Adenosyl-L-methionine <=> 2-Octaprenyl-6-methoxyphenol + S-Adenosyl-homocysteine + H+  (cytosol)
   Genes: trd:THERU_04010 or cij:WG74_04900 or csf:CSUB8523_0044 or hdu:HD_1750

5. S-Adenosyl-L-Methionine:3-Polyprenylcatechol 1-O-Methyltransferase;, EC 2.1.1.-, 2.1.1.222
   3-Polyprenylcatechol + S-Adenosyl-L-methionine <=> 2-Polyprenyl-6-methoxyphenol + S-Adenosyl-homocysteine + H+  (cytosol)
   Genes: trd:THERU_04010 or cij:WG74_04900 or csf:CSUB8523_0044 or hdu:HD_1750

6. R08781, EC 2.1.1.114, 2.1.1.64
   2-Polyprenyl-3-methyl-5-hydroxy-6-methoxy-1,4-benzoquinone + S-Adenosyl-L-methionine <=> S-Adenosyl-homocysteine + Q  (cytosol)
   Genes: trd:THERU_04010 or cij:WG74_04900 or csf:CSUB8523_0044 or hdu:HD_1750

7. R08774, EC 2.1.1.201
   2-Polyprenyl-6-methoxy-1,4-benzoquinone + S-Adenosyl-L-methionine <=> 2-Polyprenyl-3-methyl-6-methoxy-1,4-benzoquinone + S-Adenosyl-homocysteine + H+  (cytosol)
   Genes: wol:WD_0393 or cje:Cj0324 or lbj:LBJ_0448

8. S-Adenosyl-L-Methione:Demethylmenaquinone Methyltransferase, EC 2.1.1.163
   2dmmq7 + S-Adenosyl-L-methionine <=> S-Adenosyl-homocysteine + H+ + mql7  (cytosol)
   Genes: wol:WD_0393 or cje:Cj0324 or lbj:LBJ_0448

9. S-adenosyl-L-methione:demethylmenaquinol methyltransferase, EC 2.1.1.163
   Demethylmenaquinol + S-Adenosyl-L-methionine <=> S-Adenosyl-homocysteine + H+ + Menaquinol  (cytosol)
   Genes: wol:WD_0393 or cje:Cj0324 or lbj:LBJ_0448

10. Nadh:Menaquinone Oxidoreductase, EC 1.6.5.2
   mql7 + NADH + H+ <=> Menaquinol + NAD  (cytosol)
   Genes: meth:MBMB1_1731

11. R08588, EC 1.21.-.-
   Dehypoxanthine futalosine => Cyclic de-hypoxanthine futalosine + 2 H+  (cytosol)
   Genes: tmai:FVE67_02820 or cjj:CJJ81176_0487

12. rxn03397_c, EC 2.1.1.201
   2-Octaprenyl-6-methoxy-1,4-benzoquinone + S-Adenosyl-L-methionine => 2-Octaprenyl-3-methyl-6-methoxy-1,4-benzoquinone + S-Adenosyl-homocysteine + H+  (cytosol)
   Genes: wol:WD_0393 or cje:Cj0324 or lbj:LBJ_0448

13. rxn04674, EC 2.1.1.163
   Demethylphylloquinone + S-Adenosyl-L-methionine => Vitamin K1 + S-Adenosyl-homocysteine + H+  (cytosol)
   Genes: wol:WD_0393 or cje:Cj0324 or lbj:LBJ_0448

14. Tyrosine Transaminase, EC 2.6.1.1, 2.6.1.5, 2.6.1.57
   L-Tyrosine + 2-Oxoglutarate <=> L-Glutamate + p-hydroxyphenylpyruvate  (cytosol)
   Genes: cjl:PJ17_03695 or cjz:M635_05885

15. 4-Hydroxybenzoyl-CoA hydrolase, EC 3.1.2.23
   4-Hydroxybenzoyl-CoA + H2O => CoA + H+ + 4-Hydroxybenzoate  (cytosol)
   Genes: ppv:NJ69_12425

16. All-Trans-Octaprenyl-Diphosphate:4-Hydroxybenzoate 3-Octaprenyltransferase, EC 2.5.1.-, 2.5.1.39
   4-Hydroxybenzoate + Farnesylfarnesylgeraniol => 3-Octaprenyl-4-hydroxybenzoate + PPi + H+  (cytosol)
   Genes: cjs:CJS3_0163

17. RXN-2562, EC 2.1.1.95
   delta-Tocopherol + S-Adenosyl-L-methionine => beta-Tocopherol + S-Adenosyl-homocysteine + H+  (cytosol)
   Genes: non:NOS3756_12040

18. S-adenosyl-L-methionine:gamma-tocopherol 5-O-methyltransferase, EC 2.1.1.95
   gamma-Tocopherol + S-Adenosyl-L-methionine => Vitamin E + S-Adenosyl-homocysteine + H+  (cytosol)
   Genes: non:NOS3756_12040